# Cardiolipin Biosynthesis CL(18:2(9Z,12Z)/20:3(11Z,14Z,17Z)/20:5(5Z,8Z,11Z,14Z,17Z)/16:1(9Z)) (PW249928)

Organism: Homo sapiens
Category: Metabolic

## Summary
Cardiolipin (CL) is an important component of the inner mitochondrial membrane where it constitutes about 20% of the total lipid composition. It is essential for the optimal function of numerous enzymes that are involved in mitochondrial energy metabolism (Wikipedia). Cardiolipin biosynthesis occurs mainly in the mitochondria, but there also exists an alternative synthesis route for CDP-diacylglycerol that takes place in the endoplasmic reticulum. This second route may supplement this pathway. All membrane-localized enzymes are coloured dark green in the image. First, dihydroxyacetone phosphate (or glycerone phosphate) from glycolysis is used by the cytosolic enzyme glycerol-3-phosphate dehydrogenase [NAD(+)] to synthesize sn-glycerol 3-phosphate. Second, the mitochondrial outer membrane enzyme glycerol-3-phosphate acyltransferase esterifies an acyl-group to the sn-1 position of sn-glycerol 3-phosphate to form 1-acyl-sn-glycerol 3-phosphate (lysophosphatidic acid or LPA). Third, the enzyme 1-acyl-sn-glycerol-3-phosphate acyltransferase converts LPA into phosphatidic acid (PA or 1,2-diacyl-sn-glycerol 3-phosphate) by esterifying an acyl-group to the sn-2 position of the glycerol backbone. PA is then transferred to the inner mitochondrial membrane to continue cardiolipin synthesis. Fourth, magnesium-dependent phosphatidate cytidylyltransferase catalyzes the conversion of PA into CDP-diacylglycerol. Fifth, CDP-diacylglycerol--glycerol-3-phosphate 3-phosphatidyltransferase synthesizes phosphatidylglycerophosphate (PGP). Sixth, phosphatidylglycerophosphatase and protein-tyrosine phosphatase dephosphorylates PGP to form phosphatidylglycerol (PG). Last, cardiolipin synthase catalyzes the synthesis of cardiolipin by transferring a phosphatidyl group from a second CDP-diacylglycerol to PG. It requires a divalent metal cation cofactor.

## Reactions among these elements
1. Dihydroxyacetone phosphate + NADH => Glycerol 3-phosphate + NAD; enzyme: Glycerol-3-phosphate dehydrogenase [NAD(+)], cytoplasmic (GPD1)
2. Linoleoyl-CoA + Glycerol 3-phosphate => Coenzyme A + LysoPA(18:2(9Z,12Z)/0:0); enzyme: Glycerol-3-phosphate acyltransferase (GPAM), glycerol-3-phosphate acyltransferase

## Proteins
Glycerol-3-phosphate dehydrogenase [NAD(+)], cytoplasmic (GPD1, P21695); 1-Acyl-sn-glycerol-3-phosphate acyltransferase epsilon (AGPAT5, Q9NUQ2); Phosphatidate cytidylyltransferase 2 (CDS2, O95674); CDP-diacylglycerol--glycerol-3-phosphate 3-phosphatidyltransferase, mitochondrial (PGS1, Q32NB8); Phosphatidylglycerophosphatase and protein-tyrosine phosphatase 1 (PTPMT1, Q8WUK0); Cardiolipin synthase (CRLS1, Q9UJA2); Glycerol-3-phosphate acyltransferase

## Genes in the diagram
GPAM

## Metabolites
Coenzyme A; Cytidine monophosphate; Cytidine triphosphate; Dihydroxyacetone phosphate; Eicosatrienoyl-CoA; Glycerol 3-phosphate; Hydrogen Ion; Linoleoyl-CoA; LysoPA(18:2(9Z,12Z)/0:0); NAD; NADH; PG(16:0/16:0); Phosphate; Pyrophosphate; Water

## References
PMID 16678169, PMID 21173190, PMID 22409430, PMID 16460752